Carotenoid biosynthesis - Flagellimonas sp. MMG031
KEGG pathway fld00906
Organism: Flagellimonas sp. MMG031 (Prokaryotes > Bacteria > Bacteroidota > Flagellimonas)
Genes are placed on KEGG's reference pathway by orthology. The organism may not use every step.
Only part of this genome's gene assignments is listed here.
Class: Metabolism > Metabolism of terpenoids and polyketides

## Zeaxanthin biosynthesis, lycopene => beta-carotene => zeaxanthin (module M01045, complete in this genome)
(1) Lycopene <=> gamma-Carotene (R05341, EC 5.5.1.19). Catalysed by lycopene beta-cyclase: ABNE31_03765.
(2) gamma-Carotene <=> beta-Carotene (R03824, EC 5.5.1.19). Catalysed by lycopene beta-cyclase: ABNE31_03765.
(3) beta-Carotene => beta-Cryptoxanthin. Reaction R07558.
(4) beta-Cryptoxanthin => Zeaxanthin. Reaction R07559.

## Further reactions
15-cis-Phytoene => all-trans-Phytofluene. 15-cis-Phytoene + Acceptor <=> all-trans-Phytofluene + Reduced acceptor (R09692, EC 1.3.99.28, 1.3.99.29, 1.3.99.31). Catalysed by phytoene desaturase: crtI (ABNE31_07540).
all-trans-Phytofluene => all-trans-zeta-Carotene. all-trans-Phytofluene + Acceptor <=> all-trans-zeta-Carotene + Reduced acceptor (R04787, EC 1.3.99.28, 1.3.99.29, 1.3.99.31). Catalysed by phytoene desaturase: crtI.
all-trans-zeta-Carotene => all-trans-Neurosporene. all-trans-zeta-Carotene + Reduced acceptor + Oxygen <=> all-trans-Neurosporene + 2 H2O + Acceptor (R04798, EC 1.3.99.26, 1.3.99.28, 1.3.99.31). Catalysed by phytoene desaturase: crtI.
all-trans-Neurosporene => Lycopene. all-trans-Neurosporene + Reduced acceptor + Oxygen <=> Lycopene + Acceptor + 2 H2O (R04800, EC 1.3.99.26, 1.3.99.31). Catalysed by phytoene desaturase: crtI.
delta-Carotene <=> alpha-Carotene (R06962, EC 5.5.1.19). Catalysed by lycopene beta-cyclase: ABNE31_03765.
all-trans-Neurosporene <=> beta-Zeacarotene (R04801, EC 5.5.1.19). Catalysed by lycopene beta-cyclase: ABNE31_03765.
beta-Zeacarotene <=> 7,8-Dihydro-beta-carotene (R07856, EC 5.5.1.19). Catalysed by lycopene beta-cyclase: ABNE31_03765.

## Modules complete in this genome
Zeaxanthin biosynthesis, lycopene => beta-carotene => zeaxanthin (M01045)
